SRR9205629.asm1 (Gibbons-Lab/2021_microbiome_course_data): Alanine and Aspartate Metabolism
Organism: an organism or community that the file does not name
9 reactions and 13 genes.
The model file names no subsystems; reactions are grouped by the subsystem or pathway that their identifiers have in BiGG, VMH, KEGG or MetaCyc, so a group may be only a fragment of its pathway.

reaction | equation | compartment | EC | gene rule | PMID
ALAR: Alanine racemase | L-Alanine ⇌ D-Alanine | cytosol | 5.1.1.1 | k141_7_2 or k141_89_61 | -
ALATA_L: L-alanine transaminase | 2-Oxoglutarate + L-Alanine ⇌ L-Glutamate + Pyruvate | cytosol | 2.6.1.2 | k141_38_15 or k141_68_189 or k141_6_43 | -
ASPTA: Aspartate transaminase | 2-Oxoglutarate + L-Aspartate ⇌ L-Glutamate + Oxaloacetate | cytosol | 2.6.1.1 | k141_67_21 or k141_68_189 or k141_6_43 | -
ASNNpp: L-asparaginase | L-Asparagine + H2O → L-Aspartate + Ammonium | periplasm | 3.5.1.1, 3.5.1.38, 3.5.5.4 | k141_10_81 or k141_80_126 | -
ASNN: L-asparaginase | L-Asparagine + H2O → L-Aspartate + Ammonium | cytosol | 3.5.1.1, 3.5.1.38, 3.5.5.4 | k141_10_81 or k141_60_106 or k141_80_126 | -
ASNS1: Asparagine synthase (glutamine-hydrolysing) | L-Aspartate + ATP + L-Glutamine + H2O → AMP + L-Asparagine + L-Glutamate + H+ + Diphosphate | cytosol | 6.3.5.4 | k141_60_106 or k141_80_102 | -
ASNS2: Asparagine synthetase | L-Aspartate + ATP + Ammonium → AMP + L-Asparagine + H+ + Diphosphate | cytosol | 6.3.1.1, 6.3.5.4 | k141_10_81 or k141_23_45 or k141_80_102 | -
ASPO1: L-aspartate oxidase | L-Aspartate + H2O + O2 → Hydrogen peroxide + Ammonium + Oxaloacetate | cytosol | 1.4.3.16, 1.4.3.2 | k141_15_62 | -
ASPT: L-aspartase | L-Aspartate → Fumarate + Ammonium | cytosol | 4.3.1.1 | k141_10_79 | -